One subsystem of GCA_900475675.1 (dienerlab/2026_strain_course), a genome-scale metabolic model of an organism or community that the file does not name: 3 reactions and 1 gene.

1. ATP:lipoate adenylyltransferase, EC 6.3.1.20
   ATP + Lipoate -> PPi + Lipoyl-AMP  (cytosol)
   Genes: LS483403_1_763

2. rxn07585, EC 6.3.1.20
   Lipoyl-AMP + Apoprotein -> 2 H+ + AMP + Protein N6-(lipoyl)lysine  (cytosol)
   Genes: LS483403_1_763

3. ATP:lipoate adenylyltransferase, EC 6.3.1.20
   ATP + (R)-Lipoic acid -> PPi + Lipoyl-AMP  (cytosol)
   Genes: LS483403_1_763

Subsystem: lipoate biosynthesis and incorporation II